Biosynthesis of amino acids - Cronobacter universalis
KEGG pathway cui01230
Organism: Cronobacter universalis (Prokaryotes > Bacteria > Enterobacteria > Cronobacter)
Projected from a reference pathway through KEGG orthologs, so not all of it need apply to this organism.
Only part of this genome's gene assignments is listed here.
Class: Pathway map

Valine/isoleucine biosynthesis, pyruvate => valine / 2-oxobutanoate => isoleucine (module M00019, complete in this genome)
1. Pyruvate => (S)-2-Acetolactate. (S)-2-Acetolactate + CO2 <=> 2 Pyruvate (R00226, EC 2.2.1.6). Catalysed by acetolactate synthase I/II/III large subunit: AFK65_00845, AFK65_03530, AFK65_14050; acetolactate synthase I/III small subunit: ilvH (AFK65_03535); acetolactate synthase II small subunit: ilvM (AFK65_00850).
2. (S)-2-Acetolactate <=> 3-Hydroxy-3-methyl-2-oxobutanoic acid (R05071, EC 1.1.1.86). Catalysed by ketol-acid reductoisomerase: AFK65_00875.
3. 3-Hydroxy-3-methyl-2-oxobutanoic acid => (R)-2,3-Dihydroxy-3-methylbutanoate. (R)-2,3-Dihydroxy-3-methylbutanoate + NADP+ <=> 3-Hydroxy-3-methyl-2-oxobutanoic acid + NADPH + H+ (R04440, EC 1.1.1.86). Catalysed by ketol-acid reductoisomerase: AFK65_00875.
* Alternative to steps 2-3: (S)-2-Acetolactate => (R)-2,3-Dihydroxy-3-methylbutanoate. (R)-2,3-Dihydroxy-3-methylbutanoate + NADP+ <=> (S)-2-Acetolactate + NADPH + H+ (R04439, EC 1.1.1.86). Catalysed by ketol-acid reductoisomerase: AFK65_00875.
4. (R)-2,3-Dihydroxy-3-methylbutanoate => 3-Methyl-2-oxobutanoic acid. (R)-2,3-Dihydroxy-3-methylbutanoate <=> 3-Methyl-2-oxobutanoic acid + H2O (R04441, EC 4.2.1.9). Catalysed by dihydroxy-acid dehydratase: AFK65_00860.
5. 3-Methyl-2-oxobutanoic acid <=> L-Valine. L-Valine + 2-Oxoglutarate <=> 3-Methyl-2-oxobutanoic acid + L-Glutamate (R01214, EC 2.6.1.42). Catalysed by branched-chain amino acid aminotransferase: AFK65_00855.
6. New starting compound: 2-Oxobutanoate => (S)-2-Aceto-2-hydroxybutanoate. Pyruvate + 2-Oxobutanoate <=> (S)-2-Aceto-2-hydroxybutanoate + CO2 (R08648, EC 2.2.1.6). Catalysed by acetolactate synthase I/II/III large subunit: AFK65_00845, AFK65_03530, AFK65_14050; acetolactate synthase I/III small subunit: ilvH; acetolactate synthase II small subunit: ilvM.
7. (S)-2-Aceto-2-hydroxybutanoate <=> (R)-3-Hydroxy-3-methyl-2-oxopentanoate (R05069, EC 1.1.1.86). Catalysed by ketol-acid reductoisomerase: AFK65_00875.
8. (R)-3-Hydroxy-3-methyl-2-oxopentanoate => (R)-2,3-Dihydroxy-3-methylpentanoate. (R)-2,3-Dihydroxy-3-methylpentanoate + NADP+ <=> (R)-3-Hydroxy-3-methyl-2-oxopentanoate + NADPH + H+ (R05068, EC 1.1.1.86). Catalysed by ketol-acid reductoisomerase: AFK65_00875.
9. (R)-2,3-Dihydroxy-3-methylpentanoate => (S)-3-Methyl-2-oxopentanoic acid. (R)-2,3-Dihydroxy-3-methylpentanoate <=> (S)-3-Methyl-2-oxopentanoic acid + H2O (R05070, EC 4.2.1.9). Catalysed by dihydroxy-acid dehydratase: AFK65_00860.
10. (S)-3-Methyl-2-oxopentanoic acid <=> L-Isoleucine. L-Isoleucine + 2-Oxoglutarate <=> (S)-3-Methyl-2-oxopentanoic acid + L-Glutamate (R02199, EC 2.6.1.42). Catalysed by branched-chain amino acid aminotransferase: AFK65_00855.

Lysine biosynthesis, succinyl-DAP pathway, aspartate => lysine (module M00016, complete in this genome)
1. L-Aspartate => 4-Phospho-L-aspartate. ATP + L-Aspartate <=> ADP + 4-Phospho-L-aspartate (R00480, EC 2.7.2.4). Catalysed by aspartate kinase: AFK65_17710; bifunctional aspartokinase / homoserine dehydrogenase 1: thrA (AFK65_03225); bifunctional aspartokinase / homoserine dehydrogenase 2: metL (AFK65_00690).
2. 4-Phospho-L-aspartate => L-Aspartate 4-semialdehyde. L-Aspartate 4-semialdehyde + Orthophosphate + NADP+ <=> 4-Phospho-L-aspartate + NADPH + H+ (R02291, EC 1.2.1.11). Catalysed by aspartate-semialdehyde dehydrogenase: AFK65_18460.
3. L-Aspartate 4-semialdehyde => (2S,4S)-4-Hydroxy-2,3,4,5-tetrahydrodipicolinate. L-Aspartate 4-semialdehyde + Pyruvate <=> (2S,4S)-4-Hydroxy-2,3,4,5-tetrahydrodipicolinate + H2O (R10147, EC 4.3.3.7). Catalysed by 4-hydroxy-tetrahydrodipicolinate synthase: AFK65_14475, AFK65_20395.
4. (2S,4S)-4-Hydroxy-2,3,4,5-tetrahydrodipicolinate => 2,3,4,5-Tetrahydrodipicolinate. 2,3,4,5-Tetrahydrodipicolinate + NAD+ + H2O <=> (2S,4S)-4-Hydroxy-2,3,4,5-tetrahydrodipicolinate + NADH + H+ (R04198, EC 1.17.1.8). Catalysed by 4-hydroxy-tetrahydrodipicolinate reductase: AFK65_03360. Alternatively: 2,3,4,5-Tetrahydrodipicolinate + NADP+ + H2O <=> (2S,4S)-4-Hydroxy-2,3,4,5-tetrahydrodipicolinate + NADPH + H+ (R04199, EC 1.17.1.8). Catalysed by 4-hydroxy-tetrahydrodipicolinate reductase: AFK65_03360.
5. 2,3,4,5-Tetrahydrodipicolinate => N-Succinyl-2-L-amino-6-oxoheptanedioate. Succinyl-CoA + 2,3,4,5-Tetrahydrodipicolinate + H2O <=> CoA + N-Succinyl-2-L-amino-6-oxoheptanedioate (R04365, EC 2.3.1.117). Catalysed by 2,3,4,5-tetrahydropyridine-2,6-dicarboxylate N-succinyltransferase: dapD (AFK65_03920).
6. N-Succinyl-2-L-amino-6-oxoheptanedioate => N-Succinyl-LL-2,6-diaminoheptanedioate. N-Succinyl-LL-2,6-diaminoheptanedioate + 2-Oxoglutarate <=> N-Succinyl-2-L-amino-6-oxoheptanedioate + L-Glutamate (R04475, EC 2.6.1.17). Catalysed by acetylornithine/N-succinyldiaminopimelate aminotransferase: argD (AFK65_18160).
7. N-Succinyl-LL-2,6-diaminoheptanedioate => LL-2,6-Diaminoheptanedioate. N-Succinyl-LL-2,6-diaminoheptanedioate + H2O <=> Succinate + LL-2,6-Diaminoheptanedioate (R02734, EC 3.5.1.18). Catalysed by succinyl-diaminopimelate desuccinylase: AFK65_14440.
8. LL-2,6-Diaminoheptanedioate <=> meso-2,6-Diaminoheptanedioate (R02735, EC 5.1.1.7). Catalysed by diaminopimelate epimerase: dapF (AFK65_01300).
9. meso-2,6-Diaminoheptanedioate => L-Lysine. meso-2,6-Diaminoheptanedioate <=> L-Lysine + CO2 (R00451, EC 4.1.1.20). Catalysed by diaminopimelate decarboxylase: AFK65_15780.

Methionine biosynthesis, aspartate => homoserine => methionine (module M00017, complete in this genome)
1. L-Aspartate => 4-Phospho-L-aspartate. Reaction R00480 (AFK65_17710, thrA, metL), as in step 1 of module M00016.
2. 4-Phospho-L-aspartate => L-Aspartate 4-semialdehyde. Reaction R02291 (AFK65_18460), as in step 2 of module M00016.
3. L-Aspartate 4-semialdehyde => L-Homoserine. L-Homoserine + NAD+ <=> L-Aspartate 4-semialdehyde + NADH + H+ (R01773, EC 1.1.1.3). Catalysed by bifunctional aspartokinase / homoserine dehydrogenase 1: thrA; bifunctional aspartokinase / homoserine dehydrogenase 2: metL. Alternatively: L-Homoserine + NADP+ <=> L-Aspartate 4-semialdehyde + NADPH + H+ (R01775, EC 1.1.1.3). Catalysed by bifunctional aspartokinase / homoserine dehydrogenase 1: thrA; bifunctional aspartokinase / homoserine dehydrogenase 2: metL.
4. L-Homoserine => O-Succinyl-L-homoserine. Succinyl-CoA + L-Homoserine <=> CoA + O-Succinyl-L-homoserine (R01777, EC 2.3.1.46). Catalysed by homoserine O-succinyltransferase/O-acetyltransferase: AFK65_17795.
5. O-Succinyl-L-homoserine => L-Cystathionine. O-Succinyl-L-homoserine + L-Cysteine <=> L-Cystathionine + Succinate (R03260, EC 2.5.1.48). Catalysed by cystathionine gamma-synthase: AFK65_00685.
6. From the product of step 3: L-Homoserine => O-Phospho-L-homoserine. ATP + L-Homoserine <=> ADP + O-Phospho-L-homoserine (R01771, EC 2.7.1.39). Catalysed by homoserine kinase: AFK65_03230.
7. O-Phospho-L-homoserine => L-Cystathionine. Reaction R13363.
8. L-Cystathionine => L-Homocysteine. L-Cystathionine + H2O <=> L-Homocysteine + Ammonia + Pyruvate (R01286, EC 4.4.1.13). Catalysed by cysteine-S-conjugate beta-lyase: AFK65_16780; cysteine-S-conjugate beta-lyase: AFK65_09095, AFK65_12055.
9. L-Homocysteine => L-Methionine. 5-Methyltetrahydrofolate + L-Homocysteine <=> Tetrahydrofolate + L-Methionine (R00946, EC 2.1.1.13). Catalysed by 5-methyltetrahydrofolate--homocysteine methyltransferase: metH (AFK65_17770). Alternatively: 5-Methyltetrahydropteroyltri-L-glutamate + L-Homocysteine <=> Tetrahydropteroyltri-L-glutamate + L-Methionine (R04405, EC 2.1.1.14). Catalysed by 5-methyltetrahydropteroyltriglutamate--homocysteine methyltransferase: AFK65_01390.

Histidine biosynthesis, PRPP => histidine (module M00026, complete in this genome)
1. 5-Phospho-alpha-D-ribose 1-diphosphate => 1-(5-Phospho-D-ribosyl)-ATP. 1-(5-Phospho-D-ribosyl)-ATP + Diphosphate <=> ATP + 5-Phospho-alpha-D-ribose 1-diphosphate (R01071, EC 2.4.2.17). Catalysed by ATP phosphoribosyltransferase: hisG (AFK65_12775).
2. 1-(5-Phospho-D-ribosyl)-ATP => Phosphoribosyl-AMP. 1-(5-Phospho-D-ribosyl)-ATP + H2O <=> Phosphoribosyl-AMP + Diphosphate (R04035, EC 3.6.1.31). Catalysed by phosphoribosyl-AMP cyclohydrolase / phosphoribosyl-ATP pyrophosphohydrolase: AFK65_12810.
3. Phosphoribosyl-AMP => 5-(5-Phospho-D-ribosylaminoformimino)-1-(5-phosphoribosyl)-imidazole-4-carboxamide. Phosphoribosyl-AMP + H2O <=> 5-(5-Phospho-D-ribosylaminoformimino)-1-(5-phosphoribosyl)-imidazole-4-carboxamide (R04037, EC 3.5.4.19). Catalysed by phosphoribosyl-AMP cyclohydrolase / phosphoribosyl-ATP pyrophosphohydrolase: AFK65_12810.
4. 5-(5-Phospho-D-ribosylaminoformimino)-1-(5-phosphoribosyl)-imidazole-4-carboxamide <=> N-(5'-Phospho-D-1'-ribulosylformimino)-5-amino-1-(5''-phospho-D-ribosyl)-4-imidazolecarboxamide (R04640, EC 5.3.1.16). Catalysed by phosphoribosylformimino-5-aminoimidazole carboxamide ribotide isomerase: AFK65_12800.
5. N-(5'-Phospho-D-1'-ribulosylformimino)-5-amino-1-(5''-phospho-D-ribosyl)-4-imidazolecarboxamide => D-erythro-1-(Imidazol-4-yl)glycerol 3-phosphate. N-(5'-Phospho-D-1'-ribulosylformimino)-5-amino-1-(5''-phospho-D-ribosyl)-4-imidazolecarboxamide + L-Glutamine <=> D-erythro-1-(Imidazol-4-yl)glycerol 3-phosphate + 1-(5'-Phosphoribosyl)-5-amino-4-imidazolecarboxamide + L-Glutamate (R04558, EC 4.3.2.10). Catalysed by imidazole glycerol-phosphate synthase subunit HisF: AFK65_12805; imidazole glycerol-phosphate synthase subunit HisH: hisH (AFK65_12795).
6. D-erythro-1-(Imidazol-4-yl)glycerol 3-phosphate => 3-(Imidazol-4-yl)-2-oxopropyl phosphate. D-erythro-1-(Imidazol-4-yl)glycerol 3-phosphate <=> 3-(Imidazol-4-yl)-2-oxopropyl phosphate + H2O (R03457, EC 4.2.1.19). Catalysed by imidazoleglycerol-phosphate dehydratase / histidinol-phosphatase: AFK65_12790.
7. 3-(Imidazol-4-yl)-2-oxopropyl phosphate => L-Histidinol phosphate. L-Histidinol phosphate + 2-Oxoglutarate <=> 3-(Imidazol-4-yl)-2-oxopropyl phosphate + L-Glutamate (R03243, EC 2.6.1.9). Catalysed by histidinol-phosphate aminotransferase: AFK65_12785.
8. L-Histidinol phosphate => L-Histidinol. L-Histidinol phosphate + H2O <=> L-Histidinol + Orthophosphate (R03013, EC 3.1.3.15). Catalysed by imidazoleglycerol-phosphate dehydratase / histidinol-phosphatase: AFK65_12790.
9. L-Histidinol => L-Histidinal. L-Histidinol + NAD+ <=> L-Histidinal + NADH + H+ (R03012, EC 1.1.1.23). Catalysed by histidinol dehydrogenase: hisD (AFK65_12780).
10. L-Histidinal => L-Histidine. L-Histidinal + H2O + NAD+ <=> L-Histidine + NADH + H+ (R01163, EC 1.1.1.23). Catalysed by histidinol dehydrogenase: hisD.

Shikimate pathway, phosphoenolpyruvate + erythrose-4P => chorismate (module M00022, complete in this genome)
1. Phosphoenolpyruvate + D-Erythrose 4-phosphate => 2-Dehydro-3-deoxy-D-arabino-heptonate 7-phosphate. Phosphoenolpyruvate + D-Erythrose 4-phosphate + H2O <=> 2-Dehydro-3-deoxy-D-arabino-heptonate 7-phosphate + Orthophosphate (R01826, EC 2.5.1.54). Catalysed by 3-deoxy-7-phosphoheptulonate synthase: AFK65_06230, AFK65_08485, AFK65_15030.
2. 2-Dehydro-3-deoxy-D-arabino-heptonate 7-phosphate => 3-Dehydroquinate. 2-Dehydro-3-deoxy-D-arabino-heptonate 7-phosphate <=> 3-Dehydroquinate + Orthophosphate (R03083, EC 4.2.3.4). Catalysed by 3-dehydroquinate synthase: aroB (AFK65_18255).
3. 3-Dehydroquinate => 3-Dehydroshikimate. 3-Dehydroquinate <=> 3-Dehydroshikimate + H2O (R03084, EC 4.2.1.10). Catalysed by 3-dehydroquinate dehydratase II: AFK65_01815.
4. 3-Dehydroshikimate => Shikimate. Shikimate + NADP+ <=> 3-Dehydroshikimate + NADPH + H+ (R02413, EC 1.1.1.25). Catalysed by shikimate dehydrogenase: AFK65_17830.
5. Shikimate => Shikimate 3-phosphate. ATP + Shikimate <=> ADP + Shikimate 3-phosphate (R02412, EC 2.7.1.71). Catalysed by shikimate kinase: AFK65_04790, aroK (AFK65_18260).
6. Shikimate 3-phosphate => 5-O-(1-Carboxyvinyl)-3-phosphoshikimate. Phosphoenolpyruvate + Shikimate 3-phosphate <=> Orthophosphate + 5-O-(1-Carboxyvinyl)-3-phosphoshikimate (R03460, EC 2.5.1.19). Catalysed by 3-phosphoshikimate 1-carboxyvinyltransferase: AFK65_06985.
7. 5-O-(1-Carboxyvinyl)-3-phosphoshikimate => Chorismate. 5-O-(1-Carboxyvinyl)-3-phosphoshikimate <=> Chorismate + Orthophosphate (R01714, EC 4.2.3.5). Catalysed by chorismate synthase: AFK65_13925.

Tryptophan biosynthesis, chorismate => tryptophan (module M00023, complete in this genome)
1. Chorismate => Anthranilate. Chorismate + Ammonia <=> Anthranilate + Pyruvate + H2O (R00985, EC 4.1.3.27). Catalysed by anthranilate synthase component I: AFK65_11105; anthranilate synthase/phosphoribosyltransferase: AFK65_11110. Alternatively: Chorismate + L-Glutamine <=> Anthranilate + Pyruvate + L-Glutamate (R00986, EC 4.1.3.27). Catalysed by anthranilate synthase component I: AFK65_11105; anthranilate synthase/phosphoribosyltransferase: AFK65_11110.
2. Anthranilate => N-(5-Phospho-D-ribosyl)anthranilate. N-(5-Phospho-D-ribosyl)anthranilate + Diphosphate <=> Anthranilate + 5-Phospho-alpha-D-ribose 1-diphosphate (R01073, EC 2.4.2.18). Catalysed by anthranilate synthase/phosphoribosyltransferase: AFK65_11110.
3. N-(5-Phospho-D-ribosyl)anthranilate <=> 1-(2-Carboxyphenylamino)-1-deoxy-D-ribulose 5-phosphate (R03509, EC 5.3.1.24). Catalysed by indole-3-glycerol phosphate synthase / phosphoribosylanthranilate isomerase: AFK65_11115.
4. 1-(2-Carboxyphenylamino)-1-deoxy-D-ribulose 5-phosphate => Indoleglycerol phosphate. 1-(2-Carboxyphenylamino)-1-deoxy-D-ribulose 5-phosphate <=> Indoleglycerol phosphate + CO2 + H2O (R03508, EC 4.1.1.48). Catalysed by indole-3-glycerol phosphate synthase / phosphoribosylanthranilate isomerase: AFK65_11115.
5. Indoleglycerol phosphate => L-Tryptophan. L-Serine + Indoleglycerol phosphate <=> L-Tryptophan + D-Glyceraldehyde 3-phosphate + H2O (R02722, EC 4.2.1.20). Catalysed by tryptophan synthase alpha chain: AFK65_11125; tryptophan synthase beta chain: AFK65_11120.

Glycolysis, core module involving three-carbon compounds (module M00002, complete in this genome)
1. Glycerone phosphate <=> D-Glyceraldehyde 3-phosphate. D-Glyceraldehyde 3-phosphate <=> Glycerone phosphate (R01015, EC 5.3.1.1). Catalysed by triosephosphate isomerase (TIM): AFK65_00405.
2. D-Glyceraldehyde 3-phosphate <=> 3-Phospho-D-glyceroyl phosphate. D-Glyceraldehyde 3-phosphate + Orthophosphate + NAD+ <=> 3-Phospho-D-glyceroyl phosphate + NADH + H+ (R01061, EC 1.2.1.12). Catalysed by glyceraldehyde 3-phosphate dehydrogenase (phosphorylating): AFK65_04390, AFK65_08190.
3. 3-Phospho-D-glyceroyl phosphate <=> 3-Phospho-D-glycerate. ATP + 3-Phospho-D-glycerate <=> ADP + 3-Phospho-D-glyceroyl phosphate (R01512, EC 2.7.2.3). Catalysed by phosphoglycerate kinase: AFK65_16050.
4. 3-Phospho-D-glycerate <=> 2-Phospho-D-glycerate. 2-Phospho-D-glycerate <=> 3-Phospho-D-glycerate (R01518, EC 5.4.2.11, 5.4.2.12). Catalysed by 2,3-bisphosphoglycerate-dependent phosphoglycerate mutase: gpmA (AFK65_06235); 2,3-bisphosphoglycerate-independent phosphoglycerate mutase: AFK65_19290; 2,3-bisphosphoglycerate-dependent phosphoglycerate mutase: AFK65_03185.
5. 2-Phospho-D-glycerate <=> Phosphoenolpyruvate. 2-Phospho-D-glycerate <=> Phosphoenolpyruvate + H2O (R00658, EC 4.2.1.11). Catalysed by enolase 1/2/3: eno (AFK65_15525).
6. Phosphoenolpyruvate => Pyruvate. ATP + Pyruvate <=> ADP + Phosphoenolpyruvate (R00200, EC 2.7.1.40). Catalysed by pyruvate kinase: AFK65_08590, AFK65_11950.

Ornithine biosynthesis, glutamate => ornithine (module M00028, complete in this genome)
1. L-Glutamate => N-Acetyl-L-glutamate. Acetyl-CoA + L-Glutamate <=> CoA + N-Acetyl-L-glutamate (R00259, EC 2.3.1.1). Catalysed by amino-acid N-acetyltransferase: AFK65_15655.
2. N-Acetyl-L-glutamate => N-Acetyl-L-glutamate 5-phosphate. ATP + N-Acetyl-L-glutamate <=> ADP + N-Acetyl-L-glutamate 5-phosphate (R02649, EC 2.7.2.8). Catalysed by acetylglutamate kinase: AFK65_00745.
3. N-Acetyl-L-glutamate 5-phosphate => N-Acetyl-L-glutamate 5-semialdehyde. N-Acetyl-L-glutamate 5-semialdehyde + Orthophosphate + NADP+ <=> N-Acetyl-L-glutamate 5-phosphate + NADPH + H+ (R03443, EC 1.2.1.38). Catalysed by N-acetyl-gamma-glutamyl-phosphate reductase: AFK65_00740.
4. N-Acetyl-L-glutamate 5-semialdehyde => N-Acetylornithine. N-Acetylornithine + 2-Oxoglutarate <=> N-Acetyl-L-glutamate 5-semialdehyde + L-Glutamate (R02283, EC 2.6.1.11). Catalysed by acetylornithine/N-succinyldiaminopimelate aminotransferase: argD.
5. N-Acetylornithine => L-Ornithine. N-Acetylornithine + H2O <=> Acetate + L-Ornithine (R00669, EC 3.5.1.16). Catalysed by acetylornithine deacetylase: AFK65_00735.

Pentose phosphate pathway, non-oxidative phase, fructose-6P => ribose-5P (module M00007, complete in this genome)
1. D-Fructose 6-phosphate + D-Glyceraldehyde 3-phosphate <=> D-Erythrose 4-phosphate + D-Xylulose 5-phosphate (R01067, EC 2.2.1.1). Catalysed by transketolase: AFK65_05455, AFK65_05460, AFK65_14400, AFK65_16065.
2. D-Erythrose 4-phosphate + D-Fructose 6-phosphate <=> Sedoheptulose 7-phosphate + D-Glyceraldehyde 3-phosphate. Sedoheptulose 7-phosphate + D-Glyceraldehyde 3-phosphate <=> D-Erythrose 4-phosphate + D-Fructose 6-phosphate (R08575, EC 2.2.1.2). Catalysed by transaldolase: AFK65_03250, AFK65_14395.
3. Sedoheptulose 7-phosphate + D-Glyceraldehyde 3-phosphate <=> D-Ribose 5-phosphate + D-Xylulose 5-phosphate (R01641, EC 2.2.1.1). Catalysed by transketolase: AFK65_05455, AFK65_05460, AFK65_14400, AFK65_16065.
4. D-Xylulose 5-phosphate <=> D-Ribulose 5-phosphate. D-Ribulose 5-phosphate <=> D-Xylulose 5-phosphate (R01529, EC 5.1.3.1). Catalysed by ribulose-phosphate 3-epimerase: AFK65_18240.
5. D-Ribulose 5-phosphate <=> D-Ribose 5-phosphate. D-Ribose 5-phosphate <=> D-Ribulose 5-phosphate (R01056, EC 5.3.1.6). Catalysed by ribose 5-phosphate isomerase A: AFK65_16020.

Serine biosynthesis, glycerate-3P => serine (module M00020, complete in this genome)
1. 3-Phospho-D-glycerate <=> 3-Phosphonooxypyruvate. 3-Phospho-D-glycerate + NAD+ <=> 3-Phosphonooxypyruvate + NADH + H+ (R01513, EC 1.1.1.95). Catalysed by D-3-phosphoglycerate dehydrogenase / 2-oxoglutarate reductase: AFK65_16015.
2. 3-Phosphonooxypyruvate <=> O-Phospho-L-serine. O-Phospho-L-serine + 2-Oxoglutarate <=> 3-Phosphonooxypyruvate + L-Glutamate (R04173, EC 2.6.1.52). Catalysed by phosphoserine aminotransferase: AFK65_06980.
3. O-Phospho-L-serine => L-Serine. O-Phospho-L-serine + H2O <=> L-Serine + Orthophosphate (R00582, EC 3.1.3.3). Catalysed by phosphoserine phosphatase: serB (AFK65_03095).

Phenylalanine biosynthesis, chorismate => phenylpyruvate => phenylalanine (module M00024, complete in this genome)
1. Chorismate <=> Prephenate (R01715, EC 5.4.99.5). Catalysed by chorismate mutase / prephenate dehydratase: pheA (AFK65_15015); chorismate mutase / prephenate dehydrogenase: tyrA (AFK65_15025).
2. Prephenate => Phenylpyruvate. Prephenate <=> Phenylpyruvate + H2O + CO2 (R01373, EC 4.2.1.51). Catalysed by chorismate mutase / prephenate dehydratase: pheA.
3. Phenylpyruvate => L-Phenylalanine. L-Phenylalanine + 2-Oxoglutarate <=> Phenylpyruvate + L-Glutamate (R00694, EC 2.6.1.1, 2.6.1.57, 2.6.1.9). Catalysed by aspartate aminotransferase: AFK65_07095; histidinol-phosphate aminotransferase: AFK65_12785; aromatic-amino-acid transaminase: AFK65_17565.

Tyrosine biosynthesis, chorismate => HPP => tyrosine (module M00025, complete in this genome)
1. Chorismate => Prephenate. Reaction R01715 (pheA, tyrA), as in step 1 of module M00024.
2. Prephenate => 3-(4-Hydroxyphenyl)pyruvate. Prephenate + NAD+ <=> 3-(4-Hydroxyphenyl)pyruvate + CO2 + NADH + H+ (R01728, EC 1.3.1.12). Catalysed by chorismate mutase / prephenate dehydrogenase: tyrA.
3. 3-(4-Hydroxyphenyl)pyruvate => L-Tyrosine. L-Tyrosine + 2-Oxoglutarate <=> 3-(4-Hydroxyphenyl)pyruvate + L-Glutamate (R00734, EC 2.6.1.1, 2.6.1.57, 2.6.1.9). Catalysed by aspartate aminotransferase: AFK65_07095; histidinol-phosphate aminotransferase: AFK65_12785; aromatic-amino-acid transaminase: AFK65_17565.

Citrate cycle, first carbon oxidation, oxaloacetate => 2-oxoglutarate (module M00010, complete in this genome)
1. Oxaloacetate + Acetyl-CoA => Citrate. Citrate + CoA <=> Acetyl-CoA + H2O + Oxaloacetate (R00351, EC 2.3.3.1). Catalysed by citrate synthase: gltA (AFK65_06090).
2. Citrate => Isocitrate. Citrate <=> cis-Aconitate + H2O (R01325, EC 4.2.1.3). Catalysed by aconitate hydratase: AFK65_11055; aconitate hydratase 2 / 2-methylisocitrate dehydratase: AFK65_03735. Then: Isocitrate <=> cis-Aconitate + H2O (R01900, EC 4.2.1.3). Catalysed by aconitate hydratase: AFK65_11055; aconitate hydratase 2 / 2-methylisocitrate dehydratase: AFK65_03735. Alternatively: Citrate <=> Isocitrate (R01324, EC 4.2.1.3). Catalysed by aconitate hydratase: AFK65_11055; aconitate hydratase 2 / 2-methylisocitrate dehydratase: AFK65_03735.
3. Isocitrate => 2-Oxoglutarate. Isocitrate + NADP+ <=> Oxalosuccinate + NADPH + H+ (R01899, EC 1.1.1.42). Catalysed by isocitrate dehydrogenase: AFK65_07930. Then: Oxalosuccinate <=> 2-Oxoglutarate + CO2 (R00268, EC 1.1.1.42). Catalysed by isocitrate dehydrogenase: AFK65_07930. Alternatively: Isocitrate + NADP+ <=> 2-Oxoglutarate + CO2 + NADPH + H+ (R00267, EC 1.1.1.42). Catalysed by isocitrate dehydrogenase: AFK65_07930.

Proline biosynthesis, glutamate => proline (module M00015, complete in this genome)
1. L-Glutamate => L-Glutamyl 5-phosphate. ATP + L-Glutamate <=> ADP + L-Glutamyl 5-phosphate (R00239, EC 2.7.2.11). Catalysed by glutamate 5-kinase: AFK65_04255.
2. L-Glutamyl 5-phosphate => L-Glutamate 5-semialdehyde. L-Glutamate 5-semialdehyde + Orthophosphate + NADP+ <=> L-Glutamyl 5-phosphate + NADPH + H+ (R03313, EC 1.2.1.41). Catalysed by glutamate-5-semialdehyde dehydrogenase: AFK65_04260.
3. L-Glutamate 5-semialdehyde => (S)-1-Pyrroline-5-carboxylate. L-Glutamate 5-semialdehyde <=> (S)-1-Pyrroline-5-carboxylate + H2O (R03314). Non-enzymatic.
4. (S)-1-Pyrroline-5-carboxylate => L-Proline. L-Proline + NADP+ <=> (S)-1-Pyrroline-5-carboxylate + NADPH + H+ (R01251, EC 1.5.1.2). Catalysed by pyrroline-5-carboxylate reductase: AFK65_04765.

Arginine biosynthesis, ornithine => arginine (module M00844, complete in this genome)
1. Carbamoyl phosphate + L-Ornithine => L-Citrulline. Carbamoyl phosphate + L-Ornithine <=> Orthophosphate + L-Citrulline (R01398, EC 2.1.3.3). Catalysed by ornithine carbamoyltransferase: AFK65_02535, AFK65_02555.
2. L-Citrulline + L-Aspartate => N-(L-Arginino)succinate. ATP + L-Citrulline + L-Aspartate <=> AMP + Diphosphate + N-(L-Arginino)succinate (R01954, EC 6.3.4.5). Catalysed by argininosuccinate synthase: AFK65_00750.
3. N-(L-Arginino)succinate => L-Arginine + Fumarate. N-(L-Arginino)succinate <=> Fumarate + L-Arginine (R01086, EC 4.3.2.1). Catalysed by argininosuccinate lyase: AFK65_00755.

Cysteine biosynthesis, serine => cysteine (module M00021, complete in this genome)
1. L-Serine => O-Acetyl-L-serine. L-Serine + Acetyl-CoA <=> O-Acetyl-L-serine + CoA (R00586, EC 2.3.1.30). Catalysed by serine O-acetyltransferase: cysE (AFK65_19265).
2. O-Acetyl-L-serine + Hydrogen sulfide => L-Cysteine. O-Acetyl-L-serine + Hydrogen sulfide <=> L-Cysteine + Acetate (R00897, EC 2.5.1.47). Catalysed by cysteine synthase: AFK65_05100, AFK65_14200.

Cysteine biosynthesis, homocysteine + serine => cysteine (module M00338, complete in this genome)
1. L-Serine + L-Homocysteine => L-Cystathionine. L-Serine + L-Homocysteine <=> L-Cystathionine + H2O (R01290, EC 4.2.1.22). Catalysed by cystathionine beta-synthase: AFK65_05405.
2. L-Cystathionine => L-Cysteine. L-Cystathionine + H2O <=> L-Cysteine + Ammonia + 2-Oxobutanoate (R01001, EC 4.4.1.1). Catalysed by cystathionine gamma-lyase: AFK65_05410.

Cysteine biosynthesis, methionine => cysteine (module M00609, partly present)
1. L-Methionine => S-Adenosyl-L-methionine. Orthophosphate + Diphosphate + S-Adenosyl-L-methionine <=> ATP + L-Methionine + H2O (R00177, EC 2.5.1.6). Catalysed by S-adenosylmethionine synthetase: AFK65_16085.
2. S-Adenosyl-L-methionine => S-Adenosyl-L-homocysteine. Reaction R10404.
3. S-Adenosyl-L-homocysteine => S-Ribosyl-L-homocysteine. S-Adenosyl-L-homocysteine + H2O <=> S-Ribosyl-L-homocysteine + Adenine (R00194, EC 3.2.2.9). Catalysed by adenosylhomocysteine nucleosidase: AFK65_03900.
4. S-Ribosyl-L-homocysteine => L-Homocysteine. S-Ribosyl-L-homocysteine <=> (S)-4,5-Dihydroxypentane-2,3-dione + L-Homocysteine (R01291, EC 4.4.1.21). Catalysed by S-ribosylhomocysteine lyase: AFK65_15245.
5. L-Homocysteine => L-Cystathionine. Reaction R10305.
6. L-Cystathionine => L-Cysteine. Reaction R01001 (AFK65_05410), as in step 2 of module M00338.

Isoleucine biosynthesis, pyruvate => 2-oxobutanoate (module M00535, partly present)
1. Pyruvate => (R)-2-Methylmalate. Reaction R07399.
2. (R)-2-Methylmalate => 2-Methylmaleate. (R)-2-Methylmalate <=> 2-Methylmaleate + H2O (R03896, EC 4.2.1.35). Catalysed by 3-isopropylmalate/(R)-2-methylmalate dehydratase large subunit: AFK65_03510; 3-isopropylmalate/(R)-2-methylmalate dehydratase small subunit: leuD (AFK65_03505).
3. 2-Methylmaleate => D-erythro-3-Methylmalate. 2-Methylmaleate + H2O <=> D-erythro-3-Methylmalate (R03898, EC 4.2.1.35). Catalysed by 3-isopropylmalate/(R)-2-methylmalate dehydratase large subunit: AFK65_03510; 3-isopropylmalate/(R)-2-methylmalate dehydratase small subunit: leuD.
4. D-erythro-3-Methylmalate => 2-Oxobutanoate. 2-Oxobutanoate + CO2 + NADH + H+ <=> D-erythro-3-Methylmalate + NAD+ (R00994, EC 1.1.1.85). Catalysed by 3-isopropylmalate dehydrogenase: AFK65_03515.

Formaldehyde assimilation, ribulose monophosphate pathway (module M00345, partly present)
1. D-Ribulose 5-phosphate + Formaldehyde <=> D-arabino-Hex-3-ulose 6-phosphate. Reaction R05338.
2. D-arabino-Hex-3-ulose 6-phosphate <=> D-Fructose 6-phosphate. Reaction R05339.
3. D-Fructose 6-phosphate <=> D-Fructose 1,6-bisphosphate. ATP + D-Fructose 6-phosphate <=> ADP + D-Fructose 1,6-bisphosphate (R00756, EC 2.7.1.11). Catalysed by 6-phosphofructokinase 1: AFK65_19235; 6-phosphofructokinase 2: AFK65_08360.
4. D-Fructose 1,6-bisphosphate <=> D-Glyceraldehyde 3-phosphate. D-Fructose 1,6-bisphosphate <=> Glycerone phosphate + D-Glyceraldehyde 3-phosphate (R01068, EC 4.1.2.13). Catalysed by fructose-bisphosphate aldolase, class II: AFK65_16045; fructose-bisphosphate aldolase, class I: AFK65_13055.

Further reactions
* N-Acetyl-L-citrulline => L-Citrulline. N-Acetyl-L-citrulline + H2O <=> Acetate + L-Citrulline (R09107, EC 3.5.1.16). Catalysed by acetylornithine deacetylase: AFK65_00735.
* L-Threonine => 2-Oxobutanoate. L-Threonine <=> 2-Oxobutanoate + Ammonia (R00996, EC 4.3.1.19). Catalysed by threonine dehydratase: AFK65_00865.
* O-Phospho-L-homoserine => L-Threonine. O-Phospho-L-homoserine + H2O <=> L-Threonine + Orthophosphate (R01466, EC 4.2.3.1). Catalysed by threonine synthase: AFK65_03235.
* Prephenate => L-Arogenate. Oxaloacetate + L-Arogenate <=> L-Aspartate + Prephenate (R01731, EC 2.6.1.57). Catalysed by aromatic-amino-acid transaminase: AFK65_17565.
* L-Arogenate => L-Phenylalanine. L-Arogenate <=> L-Phenylalanine + H2O + CO2 (R00691, EC 4.2.1.51). Catalysed by chorismate mutase / prephenate dehydratase: pheA.
* D-Ribose 5-phosphate => 5-Phospho-alpha-D-ribose 1-diphosphate. ATP + D-Ribose 5-phosphate <=> AMP + 5-Phospho-alpha-D-ribose 1-diphosphate (R01049, EC 2.7.6.1). Catalysed by ribose-phosphate pyrophosphokinase: AFK65_11460, AFK65_18120.
* 3-Methyl-2-oxobutanoic acid => alpha-Isopropylmalate. alpha-Isopropylmalate + CoA <=> Acetyl-CoA + 3-Methyl-2-oxobutanoic acid + H2O (R01213, EC 2.3.3.13). Catalysed by 2-isopropylmalate synthase: AFK65_03520.
* alpha-Isopropylmalate => (2R,3S)-3-Isopropylmalate. (2R,3S)-3-Isopropylmalate <=> alpha-Isopropylmalate (R10170, EC 4.2.1.33). Catalysed by 3-isopropylmalate/(R)-2-methylmalate dehydratase large subunit: AFK65_03510; 3-isopropylmalate/(R)-2-methylmalate dehydratase small subunit: leuD.
* (2R,3S)-3-Isopropylmalate => 4-Methyl-2-oxopentanoate. (2R,3S)-3-Isopropylmalate + NAD+ <=> 4-Methyl-2-oxopentanoate + CO2 + NADH + H+ (R10052, EC 1.1.1.85). Catalysed by 3-isopropylmalate dehydrogenase: AFK65_03515.
* L-Aspartate <=> Oxaloacetate. L-Aspartate + 2-Oxoglutarate <=> Oxaloacetate + L-Glutamate (R00355, EC 2.6.1.1). Catalysed by aspartate aminotransferase: AFK65_07095.
* L-Aspartate => L-Asparagine. ATP + L-Aspartate + Ammonia <=> AMP + Diphosphate + L-Asparagine (R00483, EC 6.3.1.1). Catalysed by aspartate--ammonia ligase: AFK65_19780.
* L-Aspartate => L-Asparagine. ATP + L-Aspartate + L-Glutamine + H2O <=> AMP + Diphosphate + L-Asparagine + L-Glutamate (R00578, EC 6.3.5.4). Catalysed by asparagine synthase (glutamine-hydrolysing): asnB (AFK65_05910).
* L-Glutamate => L-Glutamine. ATP + L-Glutamate + Ammonia <=> ADP + Orthophosphate + L-Glutamine (R00253, EC 6.3.1.2). Catalysed by glutamine synthetase: glnA (AFK65_19640).
* L-Glutamine => L-Glutamate. 2 L-Glutamate + NADP+ <=> L-Glutamine + 2-Oxoglutarate + NADPH + H+ (R00114, EC 1.4.1.13). Catalysed by glutamate synthase (NADPH) large chain: gltB (AFK65_01975); glutamate synthase (NADPH) small chain: AFK65_01970.
* L-Threonine <=> Glycine. L-Threonine <=> Glycine + Acetaldehyde (R00751, EC 4.1.2.48). Catalysed by threonine aldolase: AFK65_06840.
* Glycine <=> L-Serine. 5,10-Methylenetetrahydrofolate + Glycine + H2O <=> Tetrahydrofolate + L-Serine (R00945, EC 2.1.2.1). Catalysed by glycine hydroxymethyltransferase: AFK65_14760.
* L-Serine => Pyruvate. L-Serine <=> Pyruvate + Ammonia (R00220, EC 4.3.1.17, 4.3.1.19). Catalysed by L-serine dehydratase: AFK65_11755, AFK65_15590; threonine dehydratase: AFK65_00865.
* 2-Oxoglutarate <=> L-Glutamate. L-Alanine + 2-Oxoglutarate <=> Pyruvate + L-Glutamate (R00258, EC 2.6.1.2). Catalysed by alanine-synthesizing transaminase: AFK65_13715.
* (S)-1-Pyrroline-5-carboxylate => L-Proline. L-Proline + NAD+ <=> (S)-1-Pyrroline-5-carboxylate + NADH + H+ (R01248, EC 1.5.1.2). Catalysed by pyrroline-5-carboxylate reductase: AFK65_04765.
* O-Phospho-L-serine => L-Cysteine. O-Phospho-L-serine + Hydrogen sulfide <=> L-Cysteine + Orthophosphate (R07274, EC 2.5.1.47). Catalysed by cysteine synthase: AFK65_05100, AFK65_14200.
* O-Acetyl-L-serine => S-Sulfo-L-cysteine. O-Acetyl-L-serine + Thiosulfate <=> S-Sulfo-L-cysteine + Acetate (R03132, EC 2.5.1.144). Catalysed by S-sulfo-L-cysteine synthase (O-acetyl-L-serine-dependent): cysM (AFK65_14220).
* L-Histidinol => L-Histidine. L-Histidinol + 2 NAD+ + H2O <=> L-Histidine + 2 NADH + 2 H+ (R01158, EC 1.1.1.23). Catalysed by histidinol dehydrogenase: hisD.
* L-Leucine <=> 4-Methyl-2-oxopentanoate. L-Leucine + 2-Oxoglutarate <=> 4-Methyl-2-oxopentanoate + L-Glutamate (R01090, EC 2.6.1.42). Catalysed by branched-chain amino acid aminotransferase: AFK65_00855.

Modules complete in this genome
* Valine/isoleucine biosynthesis, pyruvate => valine / 2-oxobutanoate => isoleucine (M00019)
* Serine biosynthesis, glycerate-3P => serine (M00020)
* Cysteine biosynthesis, serine => cysteine (M00021)
* Shikimate pathway, phosphoenolpyruvate + erythrose-4P => chorismate (M00022)
* Tryptophan biosynthesis, chorismate => tryptophan (M00023)
* Phenylalanine biosynthesis, chorismate => phenylpyruvate => phenylalanine (M00024)
* Tyrosine biosynthesis, chorismate => HPP => tyrosine (M00025)
* Histidine biosynthesis, PRPP => histidine (M00026)
* Ornithine biosynthesis, glutamate => ornithine (M00028)
* Cysteine biosynthesis, homocysteine + serine => cysteine (M00338)
* Citrate cycle, first carbon oxidation, oxaloacetate => 2-oxoglutarate (M00010)
* Glycolysis, core module involving three-carbon compounds (M00002)
* PRPP biosynthesis, ribose-5P => PRPP (M00005)
* Pentose phosphate pathway, non-oxidative phase, fructose-6P => ribose-5P (M00007)
* Proline biosynthesis, glutamate => proline (M00015)
* Lysine biosynthesis, succinyl-DAP pathway, aspartate => lysine (M00016)
* Methionine biosynthesis, aspartate => homoserine => methionine (M00017)
* Threonine biosynthesis, aspartate => homoserine => threonine (M00018)
* Isoleucine biosynthesis, threonine => 2-oxobutanoate => isoleucine (M00570)
* Leucine biosynthesis, 2-oxoisovalerate => 2-oxoisocaproate (M00432)
* Arginine biosynthesis, ornithine => arginine (M00844)
